AGORA2 Pseudomonas stutzeri DSM 10701: Reactions with no subsystem
Organism: Pseudomonas stutzeri DSM 10701
1 reaction.

1. bio1
   0.0079397 10-Formyltetrahydrofolate + 0.0079397 2-Demethylmenaquinone 8 + 0.0079397 5-Methyltetrahydrofolate + 0.0079397 acyl carrier protein + 0.0018061 Peptidoglycan polymer (n subunits) + 0.0079397 Adenosylcobalamin + 0.26756 L-alanine + 0.0079397 S-Adenosyl-L-methionine + 0.1934 L-arginine + 0.14833 L-asparagine + 0.14833 L-aspartate + 41.2914 ATP + 0.0079397 calcium(2+) + 0.0079397 Chloride + 0.0085871 cardiolipin (tetraoctadecanoyl, n-C18:0) + 0.0085871 cardiolipin (14-methyl-hexadecanoyl, anteiso-C17) + 0.0085871 cardiolipin (15-methyl-hexadecanoyl, iso-C17) + 0.0079397 CoA + 0.0079397 Co2+ + 0.025039 core oligosaccharide lipid A + 0.026124 CTP + 0.0079397 Cu2+ + 0.056954 L-cysteine + 0.0098881 dATP + 0.016982 dCTP + 0.016982 dGTP + DNA replication + 0.02504 dTDP-L-rhamnose + 0.0098881 dTTP + 0.0079397 FAD + 0.0079397 Fe2+ + 0.0079397 Fe3+ + 0.261 L-glutamine + 0.261 L-glutamate + 0.40933 Glycine + 0.0079397 Reduced glutathione + 0.042403 GTP + 41.257 H+ + 0.081948 L-histidine + 0.27043 L-isoleucine + 0.0079397 potassium + 0.02504 KDO(2)-lipid IV(A) with laurate + 0.34746 L-leucine + 0.3237 L-lysine + 0.1135 L-methionine + 0.0079397 magnesium + 0.0079397 Mn2+ + 0.0079397 Menaquinone 8 + 0.0079397 NAD+ + 0.0079397 NADP+ + 0.0085871 phosphatidylethanolamine (dioctadecanoyl, n-C18:0) + 0.0085871 Phosphatidylethanolamine (14-methyl-hexadecanoyl, anteiso-C17) + 0.0085871 Phosphatidylethanolamine (15-methyl-hexadecanoyl, iso-C17) + 0.0085871 Phosphatidylglycerol (dioctadecanoyl, n-C18:0) + 0.0085871 Phosphatidylglycerol (14-methyl-hexadecanoyl, anteiso-C17) + 0.0085871 Phosphatidylglycerol (15-methyl-hexadecanoyl, iso-C17) + 0.17619 L-phenylalanine + 0.0079397 Protoheme + 0.16103 L-proline + Protein biosynthesis + 0.0079397 Putrescine + 0.0079397 Pyridoxal 5-phosphate + 0.0079397 Ubiquinone-8 + 0.0079397 Riboflavin + RNA transcription + 0.21675 L-serine + 0.0079397 Siroheme + 0.0079397 sulfate + 0.0079397 Spermidine + 0.0079397 5,6,7,8-Tetrahydrofolate + 0.0079397 Thiamine diphosphate + 0.18684 L-threonine + 0.054496 L-tryptophan + 0.11104 L-tyrosine + 0.0018061 Undecaprenyl diphosphate + 0.028225 UTP + 0.30772 L-valine + 0.0079397 Zinc => 0.0072242 Peptidoglycan polymer (n-1 subunits) + 41.257 ADP + 0.0079397 apoprotein + Produced biomass + 0.0079397 Cobinamide + 0.0079397 5,6-Dimethylbenzimidazole + 45.354 H2O + 41.2491 phosphate + 0.18489 Diphosphate  (cytoplasm)